Nucleotide Salvage Pathway in an organism or community that the file does not name
Subsystem of iJL208 with inactive CHTNDAe (jclachance/iJL208), a genome-scale metabolic model of an organism or community that the file does not name. It holds 62 reactions and 31 genes.

1. Adenosine deaminase, EC 3.5.4.4
   Adenosine + H2O + H+ ⇌ Inosine + Ammonium  (cytosol)
   Genes: Mfl215

2. purine-nucleoside phosphorylase (Inosine), EC 2.4.2.1, 2.4.2.15
   Inosine + Phosphate ⇌ Hypoxanthine + alpha-D-Ribose 1-phosphate  (cytosol)
   Genes: deoD

3. hypoxanthine phosphoribosyltransferase (Hypoxanthine), EC 2.4.2.8
   Hypoxanthine + 5-Phospho-alpha-D-ribose 1-diphosphate → IMP + Diphosphate  (cytosol)
   Genes: hpt

4. adenylosuccinate synthase, EC 6.3.4.4
   L-Aspartate + GTP + IMP → N6-(1,2-Dicarboxyethyl)-AMP + GDP + 2 H+ + Phosphate  (cytosol)
   Genes: Mfl074

5. Adenylsuccinate lyase, EC 4.3.2.2
   N6-(1,2-Dicarboxyethyl)-AMP ⇌ AMP + Fumarate  (cytosol)
   Genes: Mfl075

6. IMP dehydrogenase, EC 1.1.1.205
   H2O + IMP + Nicotinamide adenine dinucleotide → H+ + Nicotinamide adenine dinucleotide - reduced + Xanthosine 5'-phosphate  (cytosol)
   Genes: Mfl343

7. GMP synthase, EC 6.3.5.2
   ATP + L-Glutamine + H2O + Xanthosine 5'-phosphate → AMP + L-Glutamate + GMP + 2 H+ + Diphosphate  (cytosol)
   Genes: Mfl342

8. guanylate kinase (GMP:ATP), EC 2.7.4.8
   ATP + GMP ⇌ ADP + GDP  (cytosol)
   Genes: gmk

9. guanylate kinase (GMP:dATP), EC 2.7.4.8
   dATP + GMP ⇌ dADP + GDP  (cytosol)
   Genes: gmk

10. deoxyadenylate kinase, EC 2.7.4.11, 2.7.4.13, 2.7.4.3
   ATP + dAMP ⇌ ADP + dADP  (cytosol)
   Genes: adk

11. Pyruvate kinase(6) (dADP:dATP)
   dADP + H+ + Phosphoenolpyruvate → dATP + Pyruvate  (cytosol)
   Genes: Mfl175

12. purine-nucleoside phosphorylase (Adenosine), EC 2.4.2.1
   Adenosine + Phosphate ⇌ Adenine + alpha-D-Ribose 1-phosphate  (cytosol)
   Genes: deoD

13. adenine phosphoribosyltransferase, EC 2.4.2.7, 2.4.2.8
   Adenine + 5-Phospho-alpha-D-ribose 1-diphosphate → AMP + Diphosphate  (cytosol)
   Genes: apt

14. purine-nucleoside phosphorylase (Deoxyadenosine), EC 2.4.2.1
   Deoxyadenosine + Phosphate ⇌ 2-Deoxy-D-ribose 1-phosphate + Adenine  (cytosol)
   Genes: deoD

15. purine-nucleoside phosphorylase (Deoxyguanosine), EC 2.4.2.1, 2.4.2.4
   Deoxyguanosine + Phosphate ⇌ 2-Deoxy-D-ribose 1-phosphate + Guanine  (cytosol)
   Genes: deoD

16. guanine deaminase, EC 3.5.4.3
   Guanine + H2O + H+ → Ammonium + Xanthine  (cytosol)
   Genes: Mfl215

17. Guanine phosphoribosyltransferase, EC 2.4.2.22, 2.4.2.7, 2.4.2.8
   Guanine + 5-Phospho-alpha-D-ribose 1-diphosphate → GMP + Diphosphate  (cytosol)
   Genes: hpt

18. purine-nucleoside phosphorylase (Guanosine), EC 2.4.2.1, 2.4.2.15
   Guanosine + Phosphate ⇌ Guanine + alpha-D-Ribose 1-phosphate  (cytosol)
   Genes: deoD

19. pyrimidine-nucleoside phosphorylase (uracil), EC 2.4.2.2, 2.4.2.3
   Phosphate + Uridine ⇌ alpha-D-Ribose 1-phosphate + Uracil  (cytosol)
   Genes: deoA

20. uracil phosphoribosyltransferase, EC 2.4.2.9
   5-Phospho-alpha-D-ribose 1-diphosphate + Uracil → Diphosphate + UMP  (cytosol)
   Genes: upp

21. UMP kinase, EC 2.7.4.14, 2.7.4.22, 2.7.4.4
   ATP + UMP ⇌ ADP + UDP  (cytosol)
   Genes: adk or pyrH or gmk

22. adenylate kinase, EC 2.7.4.3
   AMP + ATP ⇌ 2 ADP  (cytosol)
   Genes: adk

23. Ap4A hydrolase, asymmetrically, EC 3.6.1.17, 3.6.1.61
   P1,P4-Bis(5'-adenosyl) tetraphosphate + H2O → AMP + ATP + 2 H+  (cytosol)
   Genes: Mfl278 Closed in the default model.

24. 3',5'-bisphosphate nucleotidase, EC 3.1.3.7, 3.1.3.97
   H2O + Adenosine 3',5'-bisphosphate → AMP + Phosphate  (cytosol)
   Genes: Mfl278

25. cytidine deaminase, EC 3.5.4.5
   Cytidine + H2O + H+ ⇌ Ammonium + Uridine  (cytosol)
   Genes: cdd and Mfl466 and folA

26. uridine kinase (ATP:Uridine), EC 2.7.1.213, 2.7.1.48
   ATP + Uridine → ADP + H+ + UMP  (cytosol)
   Genes: udk

27. uridine kinase (GTP:Uridine), EC 2.7.1.48
   GTP + Uridine → GDP + H+ + UMP  (cytosol)
   Genes: udk

28. uridine kinase (ITP:Uridine), EC 2.7.1.48
   ITP + Uridine → H+ + IDP + UMP  (cytosol)
   Genes: udk

29. Pyruvate kinase(5) (IDP:ITP), EC 2.7.1.40
   H+ + IDP + Phosphoenolpyruvate → ITP + Pyruvate  (cytosol)
   Genes: Mfl175

30. Nucleoside triphosphate pyrophosphorylase (itp), EC 3.6.1.-, 3.6.1.8, 3.6.1.9
   H2O + ITP → H+ + IMP + Diphosphate  (cytosol)
   Genes: Mfl375

31. cytidine kinase (ATP), EC 2.7.1.213, 2.7.1.48
   ATP + Cytidine → ADP + CMP + H+  (cytosol)
   Genes: udk

32. cytidine kinase (GTP), EC 2.7.1.213, 2.7.1.48
   Cytidine + GTP → CMP + GDP + H+  (cytosol)
   Genes: udk

33. cytidylate kinase (CMP), EC 2.7.4.14, 2.7.4.25
   ATP + CMP ⇌ ADP + CDP  (cytosol)
   Genes: cmk

34. Pyruvate kinase(4) (CDP:CTP), EC 2.7.1.40
   CDP + H+ + Phosphoenolpyruvate → CTP + Pyruvate  (cytosol)
   Genes: Mfl175

35. ribonucleoside-diphosphate reductase (CDP), EC 1.17.4.1
   CDP + Reduced thioredoxin → dCDP + H2O + Oxidized thioredoxin  (cytosol)
   Genes: Mfl528 and nrdI and nrdF

36. Pyruvate kinase(8) (dCDP:dCTP)
   dCDP + H+ + Phosphoenolpyruvate → dCTP + Pyruvate  (cytosol)
   Genes: Mfl175

37. cytidylate kinase (dCMP), EC 2.7.4.13, 2.7.4.14, 2.7.4.25
   ATP + dCMP → ADP + dCDP  (cytosol)
   Genes: cmk Closed in the default model.

38. deoxyadenosine kinase, EC 2.7.1.145, 2.7.1.74, 2.7.1.76
   ATP + Deoxyadenosine → ADP + dAMP + H+  (cytosol)
   Genes: Mfl547

39. deoxycytidine deaminase, EC 3.5.4.5
   Deoxycytidine + H2O + H+ → Deoxyuridine + Ammonium  (cytosol)
   Genes: (cdd and Mfl466 and folA) or (cdd and Mfl466 and folA) Closed in the default model.

40. deoxyuridine kinase (ATP:Deoxyuridine), EC 2.7.1.145, 2.7.1.21
   ATP + Deoxyuridine → ADP + dUMP + H+  (cytosol)
   Genes: tdk

41. thymidylate synthase, EC 2.1.1.45
   dUMP + 5,10-Methylenetetrahydrofolate → 7,8-Dihydrofolate + dTMP  (cytosol)
   Genes: thyA

42. dTMP kinase, EC 2.7.4.12, 2.7.4.13, 2.7.4.9
   ATP + dTMP ⇌ ADP + dTDP  (cytosol)
   Genes: tmk

43. Pyruvate kinase(7) (dTDP:dTTP)
   dTDP + H+ + Phosphoenolpyruvate → dTTP + Pyruvate  (cytosol)
   Genes: Mfl175

44. uridylate kinase (dUMP), EC 2.7.4.13, 2.7.4.4, 2.7.4.9
   ATP + dUMP ⇌ ADP + dUDP  (cytosol)
   Genes: gmk

45. Pyruvate kinase(10) (dGDP:dGTP)
   dUDP + H+ + Phosphoenolpyruvate → dUTP + Pyruvate  (cytosol)
   Genes: Mfl175

46. dUTP diphosphatase, EC 3.6.1.-, 3.6.1.23, 3.6.1.9
   dUTP + H2O → dUMP + H+ + Diphosphate  (cytosol)
   Genes: Mfl257

47. deoxyguanosine kinase, EC 2.7.1.113, 2.7.1.145, 2.7.1.74
   ATP + Deoxyguanosine → ADP + dGMP + H+  (cytosol)
   Genes: Mfl547

48. deoxyguanylate kinase (dGMP:ATP), EC 2.7.4.12, 2.7.4.13, 2.7.4.8
   ATP + dGMP ⇌ ADP + dGDP  (cytosol)
   Genes: gmk

49. Pyruvate kinase(9) (dGDP:dGTP)
   dGDP + H+ + Phosphoenolpyruvate → dGTP + Pyruvate  (cytosol)
   Genes: Mfl175

50. Gp4G hydrolase, assymetrically
   P1,P4-Bis(5'-guanosyl) tetraphosphate + H2O → GMP + GTP + 2 H+  (cytosol)
   Genes: Mfl278 Closed in the default model.

51. Nucleoside triphosphate pyrophosphorylase (xtp), EC 3.6.1.-, 3.6.1.66
   H2O + XTP → H+ + Diphosphate + Xanthosine 5'-phosphate  (cytosol)
   Genes: Mfl375 Closed in the default model.

52. phosphoribosylpyrophosphate synthetase, EC 2.7.6.1
   ATP + alpha-D-Ribose 5-phosphate ⇌ AMP + H+ + 5-Phospho-alpha-D-ribose 1-diphosphate  (cytosol)
   Genes: Mfl076

53. purine-nucleoside phosphorylase (Deoxyinosine), EC 2.4.2.1, 2.4.2.4
   Deoxyinosine + Phosphate → 2-Deoxy-D-ribose 1-phosphate + Hypoxanthine  (cytosol)
   Genes: deoD Closed in the default model.

54. purine-nucleoside phosphorylase (Xanthosine), EC 2.4.2.-, 2.4.2.1
   Phosphate + Xanthosine → alpha-D-Ribose 1-phosphate + Xanthine  (cytosol)
   Genes: deoD Closed in the default model.

55. pyruvate kinase, EC 2.7.1.40
   ADP + H+ + Phosphoenolpyruvate → ATP + Pyruvate  (cytosol)
   Genes: Mfl175

56. Pyruvate kinase(2) (UDP:UTP), EC 2.7.1.40
   H+ + Phosphoenolpyruvate + UDP → Pyruvate + UTP  (cytosol)
   Genes: Mfl175

57. CTP synthase (glutamine), EC 6.3.4.2
   ATP + L-Glutamine + H2O + UTP → ADP + CTP + L-Glutamate + 2 H+ + Phosphate  (cytosol)
   Genes: pyrG

58. Pyruvate kinase(3) (UDP:UTP), EC 2.7.1.40
   GDP + H+ + Phosphoenolpyruvate → GTP + Pyruvate  (cytosol)
   Genes: Mfl175

59. ribonucleoside-diphosphate reductase (ADP), EC 1.17.4.1
   ADP + Reduced thioredoxin → dADP + H2O + Oxidized thioredoxin  (cytosol)
   Genes: Mfl528 and nrdI and nrdF

60. ribonucleoside-diphosphate reductase (GDP), EC 1.17.4.1
   GDP + Reduced thioredoxin → dGDP + H2O + Oxidized thioredoxin  (cytosol)
   Genes: Mfl528 and nrdI and nrdF

61. ribonucleoside-diphosphate reductase (UDP), EC 1.17.4.1
   Reduced thioredoxin + UDP → dUDP + H2O + Oxidized thioredoxin  (cytosol)
   Genes: Mfl528 and nrdI and nrdF

62. thymidine kinase (ATP:thymidine), EC 2.7.1.145, 2.7.1.21
   ATP + Thymidine → ADP + dTMP + H+  (cytosol)
   Genes: tdk

Genes: Mfl215, adk, apt, Mfl075, Mfl074, Mfl278, pyrG, cdd, Mfl466, folA, udk, cmk, Mfl547, gmk, tmk, tdk, Mfl257, Mfl342, hpt, Mfl343, Mfl375, Mfl076, deoD, Mfl175, deoA, Mfl528, nrdI, nrdF, thyA, pyrH, upp